Pyruvate metabolism in Homo sapiens
Subsystem of reconC (resendislab/Modeling_Heterogeneity_Cancer_Metabolism_MICOM), a genome-scale metabolic model of Homo sapiens. It holds 4 reactions and 1 gene.

reaction | equation | compartment | EC | gene rule | PMID
acetyl-CoA hydrolase | H2O + acetyl-CoA(4-) -> H+ + coenzyme A(4-) + acetate | cytoplasm | 3.1.2.1 | ACOT12 | 16951743, 16951744, 6109001
2-Oxopropanal:NADP+ oxidoreductase Pyruvate metabolism EC:1.2.1.49 | H2O + NADP(3-) + methylglyoxal <-> 2 H+ + pyruvate + NADPH(4-) | cytoplasm | 1.2.1.49 | - | 20958, 4383524, 4391087, 6014, 7107625, 7107626, 7144586, 7763257, 7993370
Acetyl-CoA hydrolase Pyruvate metabolism EC:3.1.2.1 | H2O + acetyl-CoA(4-) -> H+ + coenzyme A(4-) + acetate | mitochondrion | 3.1.2.1 | - | 11322891, 12545200, 16951743, 34392, 6151837, 7696329
Transport reaction | dUMP(2-) [mitochondrion] -> dUMP(2-) [cytoplasm] | several | - | - | 12657464, 14519855, 16194150